Cardiolipin Biosynthesis CL(20:4(5Z,8Z,11Z,14Z)/22:6(4Z,7Z,10Z,13Z,16Z,19Z)/22:5(7Z,10Z,13Z,16Z,19Z)/20:4(5Z,8Z,11Z,14Z)) (SMP0095267, PW096288)

Organism: Rattus norvegicus
Category: Metabolic

Description
Cardiolipin (CL) is an important component of the inner mitochondrial membrane where it constitutes about 20% of the total lipid composition. It is essential for the optimal function of numerous enzymes that are involved in mitochondrial energy metabolism (Wikipedia). Cardiolipin biosynthesis occurs mainly in the mitochondria, but there also exists an alternative synthesis route for CDP-diacylglycerol that takes place in the endoplasmic reticulum. This second route may supplement this pathway. All membrane-localized enzymes are coloured dark green in the image. First, dihydroxyacetone phosphate (or glycerone phosphate) from glycolysis is used by the cytosolic enzyme glycerol-3-phosphate dehydrogenase [NAD(+)] to synthesize sn-glycerol 3-phosphate. Second, the mitochondrial outer membrane enzyme glycerol-3-phosphate acyltransferase esterifies an acyl-group to the sn-1 position of sn-glycerol 3-phosphate to form 1-acyl-sn-glycerol 3-phosphate (lysophosphatidic acid or LPA). Third, the enzyme 1-acyl-sn-glycerol-3-phosphate acyltransferase converts LPA into phosphatidic acid (PA or 1,2-diacyl-sn-glycerol 3-phosphate) by esterifying an acyl-group to the sn-2 position of the glycerol backbone. PA is then transferred to the inner mitochondrial membrane to continue cardiolipin synthesis. Fourth, magnesium-dependent phosphatidate cytidylyltransferase catalyzes the conversion of PA into CDP-diacylglycerol. Fifth, CDP-diacylglycerol--glycerol-3-phosphate 3-phosphatidyltransferase synthesizes phosphatidylglycerophosphate (PGP). Sixth, phosphatidylglycerophosphatase and protein-tyrosine phosphatase dephosphorylates PGP to form phosphatidylglycerol (PG). Last, cardiolipin synthase catalyzes the synthesis of cardiolipin by transferring a phosphatidyl group from a second CDP-diacylglycerol to PG. It requires a divalent metal cation cofactor.

Reactions
1. NADH + Dihydroxyacetone phosphate + Hydrogen Ion => NAD + Glycerol 3-phosphate; catalyst: Glycerol-3-phosphate dehydrogenase [NAD(+)], cytoplasmic (Gpd1l)
2. Arachidonyl-CoA + Glycerol 3-phosphate => Coenzyme A + LPA(20:4(5Z,8Z,11Z,14Z)/0:0); catalyst: Glycerol-3-phosphate acyltransferase 2, mitochondrial (Gpat2)
3. Docosahexaenoyl-CoA + LPA(20:4(5Z,8Z,11Z,14Z)/0:0) => Coenzyme A + PA(20:4(5Z,8Z,11Z,14Z)/22:6(4Z,7Z,10Z,13Z,16Z,19Z)); catalyst: 1-acylglycerol-3-phosphate O-acyltransferase 1
4. Transport: PA(20:4(5Z,8Z,11Z,14Z)/22:6(4Z,7Z,10Z,13Z,16Z,19Z)) [Mitochondrial Outer Membrane] => PA(20:4(5Z,8Z,11Z,14Z)/22:6(4Z,7Z,10Z,13Z,16Z,19Z)) [Mitochondrial Inner Membrane]
5. Cytidine triphosphate + PA(20:4(5Z,8Z,11Z,14Z)/22:6(4Z,7Z,10Z,13Z,16Z,19Z)) => CDP-DG(20:4(5Z,8Z,11Z,14Z)/22:6(4Z,7Z,10Z,13Z,16Z,19Z)) + Pyrophosphate; catalyst: Phosphatidate cytidylyltransferase (Cds2); EC 2.7.7.41
6. CDP-DG(20:4(5Z,8Z,11Z,14Z)/22:6(4Z,7Z,10Z,13Z,16Z,19Z)) + Glycerol 3-phosphate => PGP(20:4(5Z,8Z,11Z,14Z)/22:6(4Z,7Z,10Z,13Z,16Z,19Z)) + Cytidine monophosphate; catalyst: CDP-diacylglycerol--glycerol-3-phosphate 3-phosphatidyltransferase (Pgs1); EC 2.7.8.5
7. PGP(20:4(5Z,8Z,11Z,14Z)/22:6(4Z,7Z,10Z,13Z,16Z,19Z)) + Water => PG(20:4(5Z,8Z,11Z,14Z)/22:6(4Z,7Z,10Z,13Z,16Z,19Z)) + Phosphate; catalyst: Phosphatidylglycerophosphatase and protein-tyrosine phosphatase 1 (Ptpmt1)
8. PG(20:4(5Z,8Z,11Z,14Z)/22:6(4Z,7Z,10Z,13Z,16Z,19Z)) + CDP-DG(22:5(7Z,10Z,13Z,16Z,19Z)/20:4(5Z,8Z,11Z,14Z)) => Cytidine monophosphate + CL(20:4(5Z,8Z,11Z,14Z)/22:6(4Z,7Z,10Z,13Z,16Z,19Z)/22:5(7Z,10Z,13Z,16Z,19Z)/20:4(5Z,8Z,11Z,14Z)); catalyst: Cardiolipin synthase (CMP-forming) (Crls1)

Linked pathways
Glycolysis via Dihydroxyacetone phosphate

Proteins
Phosphatidate cytidylyltransferase (Cds2, G3V8W2); Phosphatidylglycerophosphatase and protein-tyrosine phosphatase 1 (Ptpmt1, G3V7B6); CDP-diacylglycerol--glycerol-3-phosphate 3-phosphatidyltransferase (Pgs1, D4A5W8); Cardiolipin synthase (CMP-forming) (Crls1, Q5U2V5); Glycerol-3-phosphate dehydrogenase [NAD(+)] (Gpd1l, D3ZAP9); Glycerol-3-phosphate acyltransferase 2, mitochondrial (Gpat2, D3ZI76); 1-acylglycerol-3-phosphate O-acyltransferase 1

Metabolites
Arachidonyl-CoA; CDP-DG(20:4(5Z,8Z,11Z,14Z)/22:6(4Z,7Z,10Z,13Z,16Z,19Z)); CDP-DG(22:5(7Z,10Z,13Z,16Z,19Z)/20:4(5Z,8Z,11Z,14Z)); CL(20:4(5Z,8Z,11Z,14Z)/22:6(4Z,7Z,10Z,13Z,16Z,19Z)/22:5(7Z,10Z,13Z,16Z,19Z)/20:4(5Z,8Z,11Z,14Z)); Coenzyme A; Cytidine monophosphate; Cytidine triphosphate; Dihydroxyacetone phosphate; Docosahexaenoyl-CoA; Glycerol 3-phosphate; Hydrogen Ion; LPA(20:4(5Z,8Z,11Z,14Z)/0:0); NAD; NADH; PA(20:4(5Z,8Z,11Z,14Z)/22:6(4Z,7Z,10Z,13Z,16Z,19Z)); PG(20:4(5Z,8Z,11Z,14Z)/22:6(4Z,7Z,10Z,13Z,16Z,19Z)); PGP(20:4(5Z,8Z,11Z,14Z)/22:6(4Z,7Z,10Z,13Z,16Z,19Z)); Phosphate; Pyrophosphate; Water